40520.94 (emmamglass/ProbioticsAndWomensHealth): Valine, leucine and isoleucine biosynthesis
Organism: Blautia obeum
17 reactions and 16 genes.
The model file names no subsystems; reactions are grouped by the subsystem or pathway that their identifiers have in BiGG, VMH, KEGG or MetaCyc, so a group may be only a fragment of its pathway.
Gene identifiers with a prefix, such as rum:CK1_35930, appear to be sequence matches in KEGG and can belong to other species.

- 3-Isopropylmalate + NAD ⇌ 2-isopropyl-3-oxosuccinate + NADH + H+ in the cytosol. (2R,3S)-3-isopropylmalate:NAD+ oxidoreductase (EC 1.1.1.85), encoded by rum:CK1_35930.
- 3-Isopropylmalate ⇌ 2-Isopropylmaleate + H2O in the cytosol. Isopropylmalate Isomerase (EC 4.2.1.33), encoded by rob:CK5_09520 or blab:EYS05_14020 or rob:CK5_09550 or rob:CK5_09560.
- 2-Isopropylmalate ⇌ H2O + 2-Isopropylmaleate in the cytosol. Isopropylmalate Isomerase (EC 4.2.1.33), encoded by rob:CK5_09520 or blab:EYS05_14020 or rob:CK5_09550 or rob:CK5_09560.
- D-Citramalate ⇌ H2O + Citraconate in the cytosol. (R)-2-Methylmalate Hydro-Lyase (EC 4.2.1.35), encoded by rob:CK5_09520 or blab:EYS05_14020 or rob:CK5_09550 or rob:CK5_09560.
- Citraconate + H2O ⇌ D-erythro-3-Methylmalate in the cytosol. 2-methylmaleate hydratase, encoded by rob:CK5_09520 or blab:EYS05_14020 or rob:CK5_09550 or rob:CK5_09560.
- D-erythro-3-Methylmalate + NAD → 2-Oxobutyrate + NADH + CO2 in the cytosol. (2R,3S)-3-methylmalate:NAD+ oxidoreductase (EC 1.1.1.85), encoded by rum:CK1_35930.
- Pyruvate + H+ + 2-Oxobutyrate ⇌ CO2 + 2-Aceto-2-hydroxybutanoate in the cytosol. Acetolactate Synthase (EC 2.2.1.6), encoded by rob:CK5_31310 or rob:CK5_01700 or rum:CK1_22030 or rob:CK5_05920 or rob:CK5_23580.
- 2-Aceto-2-hydroxybutanoate ⇌ (R)-3-Hydroxy-3-methyl-2-oxopentanoate in the cytosol. (S)-2-Aceto-2-hydroxybutanoate:NADP+ oxidoreductase (isomerizing) (EC 1.1.1.86, 5.4.99.3), encoded by rob:CK5_31300.
- NADP + 2,3-Dihydroxy-3-methylvalerate ⇌ NADPH + H+ + (R)-3-Hydroxy-3-methyl-2-oxopentanoate in the cytosol. (R)-2,3-Dihydroxy-3-methylpentanoate:NADP+ oxidoreductase (EC 1.1.1.86), encoded by rob:CK5_31300.
- 2 Pyruvate + H+ → CO2 + (2S)-2-hydroxy-2-methyl-3-oxobutanoate in the cytosol. (S)-2-acetolactate pyruvate-lyase (carboxylating) (EC 2.2.1.6, 4.1.3.18), encoded by rob:CK5_31310 or rob:CK5_01700 or rum:CK1_22030 or rob:CK5_05920 or rob:CK5_23580.
- NADPH + H+ + (2S)-2-hydroxy-2-methyl-3-oxobutanoate ⇌ NADP + (2R)-2,3-dihydroxy-3-methylbutanoate in the cytosol. (R)-2,3-Dihydroxy-3-methylbutanoate:NADP+ oxidoreductase (isomerizing) (EC 1.1.1.86), encoded by rob:CK5_31300.
- (2R)-2,3-dihydroxy-3-methylbutanoate → 3-Methyl-2-oxobutanoate + H2O in the cytosol. (R)-2,3-Dihydroxy-3-methylbutanoate hydro-lyase (EC 4.2.1.9), encoded by rob:CK5_23570.
- H2O + Acetyl-CoA + 3-Methyl-2-oxobutanoate → CoA + H+ + 2-Isopropylmalate in the cytosol. 2-Isopropylmalate Synthase (EC 2.3.3.13, 4.1.3.12), encoded by csci:HDCHBGLK_03218 or rim:ROI_02210 or rum:CK1_30870.
- L-Valine + Pyruvate ⇌ L-Alanine + 3-Methyl-2-oxobutanoate in the cytosol. Valine--Pyruvate Aminotransferase (EC 2.6.1.66), encoded by rob:CK5_23280.
- (2S)-2-hydroxy-2-methyl-3-oxobutanoate ⇌ 2-Oxo-3-hydroxyisovalerate in the cytosol. (S)-2-Acetolactate methylmutase (EC 1.1.1.86, 5.4.99.3), encoded by rob:CK5_31300.
- NADP + 2,3-Dihydroxy-isovalerate ⇌ NADPH + H+ + 2-Oxo-3-hydroxyisovalerate in the cytosol. (R)-2,3-Dihydroxy-3-methylbutanoate:NADP+ oxidoreductase (EC 1.1.1.86), encoded by rob:CK5_31300.
- 2,3-Dihydroxy-3-methylvalerate → 3MOP + H2O in the cytosol. Dihydroxy-Acid Dehydratase (EC 4.2.1.9), encoded by rob:CK5_23570.